# Fatty acid metabolism - Bufo bufo (common toad) (part 2 of 2)
KEGG pathway bbuf01212
Organism: Bufo bufo (common toad) (Eukaryotes > Animals > Amphibians > Anura)
Projected from a reference pathway through KEGG orthologs, so not all of it need apply to this organism.

[beta-Oxidation (module M00087, complete in this genome)]
25. Butanoyl-CoA <=> Crotonoyl-CoA. Butanoyl-CoA + FAD <=> FADH2 + Crotonoyl-CoA (R01175, EC 1.3.3.6, 1.3.8.1, 1.3.8.7). Catalysed by acyl-CoA oxidase: ACOX3, ACOX1; butyryl-CoA dehydrogenase: ACADS; acyl-CoA dehydrogenase: ACADM; short-chain 2-methylacyl-CoA dehydrogenase: ACADSB.
26. Crotonoyl-CoA <=> (S)-3-Hydroxybutanoyl-CoA. (S)-3-Hydroxybutanoyl-CoA <=> Crotonoyl-CoA + H2O (R03026, EC 4.2.1.17). Catalysed by enoyl-CoA hydratase: ECHS1; enoyl-CoA hydratase / 3-hydroxyacyl-CoA dehydrogenase / 3,2-trans-enoyl-CoA isomerase: EHHADH; enoyl-CoA hydratase / long-chain 3-hydroxyacyl-CoA dehydrogenase: HADHA.
27. (S)-3-Hydroxybutanoyl-CoA <=> Acetoacetyl-CoA. (S)-3-Hydroxybutanoyl-CoA + NAD+ <=> Acetoacetyl-CoA + NADH + H+ (R01975, EC 1.1.1.35). Catalysed by 3-hydroxyacyl-CoA dehydrogenase: HADH; enoyl-CoA hydratase / 3-hydroxyacyl-CoA dehydrogenase / 3,2-trans-enoyl-CoA isomerase: EHHADH.
28. Acetoacetyl-CoA <=> Acetyl-CoA. 2 Acetyl-CoA <=> CoA + Acetoacetyl-CoA (R00238, EC 2.3.1.16, 2.3.1.9). Catalysed by acetyl-CoA C-acetyltransferase: ACAT1, ACAT2; acetyl-CoA acyltransferase 2: ACAA2; acetyl-CoA acyltransferase: HADHB; acetyl-CoA acyltransferase 1: ACAA1.

[Fatty acid elongation in mitochondria (module M00085, complete in this genome)]
1. Acyl-CoA + Acetyl-CoA => 3-Oxoacyl-CoA. Acyl-CoA + Acetyl-CoA <=> CoA + 3-Oxoacyl-CoA (R00391, EC 2.3.1.16). Catalysed by acetyl-CoA acyltransferase 2: ACAA2; acetyl-CoA acyltransferase: HADHB.
2. 3-Oxoacyl-CoA => (3S)-3-Hydroxyacyl-CoA. (3S)-3-Hydroxyacyl-CoA + NAD+ <=> 3-Oxoacyl-CoA + NADH + H+ (R01778, EC 1.1.1.211, 1.1.1.35). Catalysed by 3-hydroxyacyl-CoA dehydrogenase: HADH; enoyl-CoA hydratase / long-chain 3-hydroxyacyl-CoA dehydrogenase: HADHA.
3. (3S)-3-Hydroxyacyl-CoA => trans-2,3-Dehydroacyl-CoA. (3S)-3-Hydroxyacyl-CoA <=> trans-2,3-Dehydroacyl-CoA + H2O (R02685, EC 4.2.1.17). Catalysed by enoyl-CoA hydratase: ECHS1; enoyl-CoA hydratase / long-chain 3-hydroxyacyl-CoA dehydrogenase: HADHA.
4. trans-2,3-Dehydroacyl-CoA => Acyl-CoA. Acyl-CoA + NADP+ <=> trans-2,3-Dehydroacyl-CoA + NADPH + H+ (R07162, EC 1.3.1.38). Catalysed by mitochondrial enoyl-[acyl-carrier protein] reductase / trans-2-enoyl-CoA reductase: MECR, 120997068.
5. From the substrate of step 1: Butanoyl-CoA + Acetyl-CoA <=> 3-Oxohexanoyl-CoA. Reaction R01177 (ACAT1, ACAT2, ACAA2, HADHB, ACAA1), as in step 24 of module M00087.
6. 3-Oxohexanoyl-CoA <=> (S)-Hydroxyhexanoyl-CoA. Reaction R04748 (HADH, EHHADH, HADHA), as in step 23 of module M00087.
7. (S)-Hydroxyhexanoyl-CoA <=> trans-Hex-2-enoyl-CoA. Reaction R04749 (ECHS1, EHHADH, HADHA), as in step 22 of module M00087.
8. trans-Hex-2-enoyl-CoA => Hexanoyl-CoA. trans-Hex-2-enoyl-CoA + NADPH + H+ <=> Hexanoyl-CoA + NADP+ (R06985, EC 1.3.1.38). Catalysed by mitochondrial enoyl-[acyl-carrier protein] reductase / trans-2-enoyl-CoA reductase: MECR, 120997068.
9. Hexanoyl-CoA + Acetyl-CoA <=> 3-Oxooctanoyl-CoA. Reaction R04747 (ACAA2, HADHB, ACAA1), as in step 20 of module M00087.
10. 3-Oxooctanoyl-CoA <=> (S)-3-Hydroxyoctanoyl-CoA. Reaction R04745 (HADH, EHHADH, HADHA), as in step 19 of module M00087.
11. (S)-3-Hydroxyoctanoyl-CoA <=> trans-Oct-2-enoyl-CoA. Reaction R04746 (ECHS1, EHHADH, HADHA), as in step 18 of module M00087.
12. trans-Oct-2-enoyl-CoA => Octanoyl-CoA. Octanoyl-CoA + NADP+ <=> trans-Oct-2-enoyl-CoA + NADPH + H+ (R03776, EC 1.3.1.38). Catalysed by mitochondrial enoyl-[acyl-carrier protein] reductase / trans-2-enoyl-CoA reductase: MECR, 120997068.
13. Octanoyl-CoA + Acetyl-CoA <=> 3-Oxodecanoyl-CoA. Reaction R03778 (ACAA2, HADHB, ACAA1), as in step 16 of module M00087.
14. 3-Oxodecanoyl-CoA <=> (S)-Hydroxydecanoyl-CoA. Reaction R04743 (HADH, EHHADH, HADHA), as in step 15 of module M00087.
15. (S)-Hydroxydecanoyl-CoA <=> trans-Dec-2-enoyl-CoA. Reaction R04744 (ECHS1, EHHADH, HADHA), as in step 14 of module M00087.
16. trans-Dec-2-enoyl-CoA => Decanoyl-CoA. Decanoyl-CoA + NADP+ <=> trans-Dec-2-enoyl-CoA + NADPH + H+ (R04753, EC 1.3.1.38). Catalysed by mitochondrial enoyl-[acyl-carrier protein] reductase / trans-2-enoyl-CoA reductase: MECR, 120997068.
17. Decanoyl-CoA + Acetyl-CoA <=> 3-Oxododecanoyl-CoA. Reaction R04742 (ACAA2, HADHB, ACAA1), as in step 12 of module M00087.
18. 3-Oxododecanoyl-CoA <=> (S)-3-Hydroxydodecanoyl-CoA. Reaction R04741 (HADH, EHHADH, HADHA), as in step 11 of module M00087.
19. (S)-3-Hydroxydodecanoyl-CoA <=> 2-trans-Dodecenoyl-CoA. Reaction R04170 (ECHS1, EHHADH, HADHA), as in step 10 of module M00087.
20. 2-trans-Dodecenoyl-CoA => Lauroyl-CoA. Lauroyl-CoA + NADP+ <=> 2-trans-Dodecenoyl-CoA + NADPH + H+ (R03856, EC 1.3.1.38). Catalysed by mitochondrial enoyl-[acyl-carrier protein] reductase / trans-2-enoyl-CoA reductase: MECR, 120997068.
21. Lauroyl-CoA + Acetyl-CoA <=> 3-Oxotetradecanoyl-CoA. Reaction R03858 (ACAA2, HADHB, ACAA1), as in step 8 of module M00087.
22. 3-Oxotetradecanoyl-CoA <=> (S)-3-Hydroxytetradecanoyl-CoA. Reaction R04739 (HADH, EHHADH, HADHA), as in step 7 of module M00087.
23. (S)-3-Hydroxytetradecanoyl-CoA <=> trans-Tetradec-2-enoyl-CoA. Reaction R04740 (ECHS1, EHHADH, HADHA), as in step 6 of module M00087.
24. trans-Tetradec-2-enoyl-CoA => Tetradecanoyl-CoA. Tetradecanoyl-CoA + NADP+ <=> trans-Tetradec-2-enoyl-CoA + NADPH + H+ (R03989, EC 1.3.1.38). Catalysed by mitochondrial enoyl-[acyl-carrier protein] reductase / trans-2-enoyl-CoA reductase: MECR, 120997068.
25. Tetradecanoyl-CoA + Acetyl-CoA <=> 3-Oxopalmitoyl-CoA. Reaction R03991 (ACAA2, HADHB, ACAA1), as in step 4 of module M00087.
26. 3-Oxopalmitoyl-CoA <=> (S)-3-Hydroxyhexadecanoyl-CoA. Reaction R04737 (HADH, EHHADH, HADHA), as in step 3 of module M00087.
27. (S)-3-Hydroxyhexadecanoyl-CoA <=> trans-Hexadec-2-enoyl-CoA. Reaction R04738 (ECHS1, EHHADH, HADHA), as in step 2 of module M00087.
28. trans-Hexadec-2-enoyl-CoA => Palmitoyl-CoA. Palmitoyl-CoA + NADP+ <=> trans-Hexadec-2-enoyl-CoA + NADPH + H+ (R01278, EC 1.3.1.38). Catalysed by mitochondrial enoyl-[acyl-carrier protein] reductase / trans-2-enoyl-CoA reductase: MECR, 120997068.

[beta-Oxidation, peroxisome, VLCFA (module M00861, complete in this genome)]
1. (6Z,9Z,12Z,15Z,18Z,21Z)-Tetracosahexaenoyl-CoA => (2E,6Z,9Z,12Z,15Z,18Z,21Z)-Tetracosaheptaenoyl-CoA. (6Z,9Z,12Z,15Z,18Z,21Z)-Tetracosahexaenoyl-CoA + Oxygen <=> (2E,6Z,9Z,12Z,15Z,18Z,21Z)-Tetracosaheptaenoyl-CoA + Hydrogen peroxide (R07934, EC 1.3.3.6). Catalysed by acyl-CoA oxidase: ACOX3, ACOX1.
2. (2E,6Z,9Z,12Z,15Z,18Z,21Z)-Tetracosaheptaenoyl-CoA => (3R,6Z,9Z,12Z,15Z,18Z,21Z)-3-Hydroxytetracosahexaenoyl-CoA. (3R,6Z,9Z,12Z,15Z,18Z,21Z)-3-Hydroxytetracosahexaenoyl-CoA <=> (2E,6Z,9Z,12Z,15Z,18Z,21Z)-Tetracosaheptaenoyl-CoA + H2O (R07935, EC 4.2.1.119). Catalysed by (3R)-3-hydroxyacyl-CoA dehydrogenase / 3a,7a,12a-trihydroxy-5b-cholest-24-enoyl-CoA hydratase / enoyl-CoA hydratase 2: HSD17B4 (120992600).
3. (3R,6Z,9Z,12Z,15Z,18Z,21Z)-3-Hydroxytetracosahexaenoyl-CoA => (6Z,9Z,12Z,15Z,18Z,21Z)-3-Oxotetracosahexaenoyl-CoA. (3R,6Z,9Z,12Z,15Z,18Z,21Z)-3-Hydroxytetracosahexaenoyl-CoA + NAD+ <=> (6Z,9Z,12Z,15Z,18Z,21Z)-3-Oxotetracosahexaenoyl-CoA + NADH + H+ (R07936, EC 1.1.1.-). Catalysed by (3R)-3-hydroxyacyl-CoA dehydrogenase / 3a,7a,12a-trihydroxy-5b-cholest-24-enoyl-CoA hydratase / enoyl-CoA hydratase 2: HSD17B4.
4. (6Z,9Z,12Z,15Z,18Z,21Z)-3-Oxotetracosahexaenoyl-CoA => (4Z,7Z,10Z,13Z,16Z,19Z)-Docosahexaenoyl-CoA. (4Z,7Z,10Z,13Z,16Z,19Z)-Docosahexaenoyl-CoA + Acetyl-CoA <=> CoA + (6Z,9Z,12Z,15Z,18Z,21Z)-3-Oxotetracosahexaenoyl-CoA (R07937, EC 2.3.1.16, 2.3.1.176). Catalysed by acetyl-CoA acyltransferase 1: ACAA1; sterol carrier protein 2: SCP2 (120979161).
5. New starting compound: (6Z,9Z,12Z,15Z,18Z)-Tetracosapentaenoyl-CoA => (2E,6Z,9Z,12Z,15Z,18Z)-Tetracosahexaenoyl-CoA. (6Z,9Z,12Z,15Z,18Z)-Tetracosapentaenoyl-CoA + Oxygen <=> (2E,6Z,9Z,12Z,15Z,18Z)-Tetracosahexaenoyl-CoA + Hydrogen peroxide (R07950, EC 1.3.3.6). Catalysed by acyl-CoA oxidase: ACOX3, ACOX1.
6. (2E,6Z,9Z,12Z,15Z,18Z)-Tetracosahexaenoyl-CoA => (3R,6Z,9Z,12Z,15Z,18Z)-3-Hydroxytetracosapentaenoyl-CoA. (3R,6Z,9Z,12Z,15Z,18Z)-3-Hydroxytetracosapentaenoyl-CoA <=> (2E,6Z,9Z,12Z,15Z,18Z)-Tetracosahexaenoyl-CoA + H2O (R07951, EC 4.2.1.119). Catalysed by (3R)-3-hydroxyacyl-CoA dehydrogenase / 3a,7a,12a-trihydroxy-5b-cholest-24-enoyl-CoA hydratase / enoyl-CoA hydratase 2: HSD17B4.
7. (3R,6Z,9Z,12Z,15Z,18Z)-3-Hydroxytetracosapentaenoyl-CoA => (6Z,9Z,12Z,15Z,18Z)-3-Oxotetracosapentaenoyl-CoA. (3R,6Z,9Z,12Z,15Z,18Z)-3-Hydroxytetracosapentaenoyl-CoA + NAD+ <=> (6Z,9Z,12Z,15Z,18Z)-3-Oxotetracosapentaenoyl-CoA + NADH + H+ (R07952, EC 1.1.1.-). Catalysed by (3R)-3-hydroxyacyl-CoA dehydrogenase / 3a,7a,12a-trihydroxy-5b-cholest-24-enoyl-CoA hydratase / enoyl-CoA hydratase 2: HSD17B4.
8. (6Z,9Z,12Z,15Z,18Z)-3-Oxotetracosapentaenoyl-CoA => (4Z,7Z,10Z,13Z,16Z)-Docosapentaenoyl-CoA. (4Z,7Z,10Z,13Z,16Z)-Docosapentaenoyl-CoA + Acetyl-CoA <=> CoA + (6Z,9Z,12Z,15Z,18Z)-3-Oxotetracosapentaenoyl-CoA (R07953, EC 2.3.1.16, 2.3.1.176). Catalysed by acetyl-CoA acyltransferase 1: ACAA1; sterol carrier protein 2: SCP2.

[Fatty acid biosynthesis, initiation (module M00082, complete in this genome)]
1. Acetyl-CoA => Malonyl-CoA. ATP + Acetyl-CoA + HCO3- <=> ADP + Orthophosphate + Malonyl-CoA (R00742, EC 6.4.1.2). Catalysed by acetyl-CoA carboxylase / biotin carboxylase 1: ACACA (120995168).
2. Malonyl-CoA => Malonyl-[acyl-carrier protein]. Malonyl-CoA + Acyl-carrier protein <=> CoA + Malonyl-[acyl-carrier protein] (R01626, EC 2.3.1.39, 2.3.1.85). Catalysed by [acyl-carrier-protein] S-malonyltransferase: MCAT (120986956); fatty acid synthase, animal type: FASN.
3. From the substrate of step 1: Acetyl-CoA => Acetyl-[acyl-carrier protein]. Acetyl-CoA + Acyl-carrier protein <=> CoA + Acetyl-[acyl-carrier protein] (R01624, EC 2.3.1.85). Catalysed by fatty acid synthase, animal type: FASN.
4. Acetyl-[acyl-carrier protein] + Malonyl-[acyl-carrier protein] => Acetoacetyl-[acp]. Reaction R04355 (FASN, OXSM), as in step 1 of module M00083.

[Further reactions]
Hexadecanoic acid => Palmitoyl-CoA. ATP + Hexadecanoic acid + CoA <=> AMP + Palmitoyl-CoA + Diphosphate (R01280, EC 6.2.1.3). Catalysed by long-chain-fatty-acid---CoA ligase: ACSL6 (120977224), ACSL1 (120990146), ACSL3 (120997725), ACSL5 (121004941), ACSL4 (121009398); long-chain-fatty-acid---CoA ligase: ACSBG1 (120985606), ACSBG2 (120989583).
Hexadecanoyl-[acp] => Hexadecanoic acid. Hexadecanoyl-[acp] + H2O <=> Acyl-carrier protein + Hexadecanoic acid (R01706, EC 2.3.1.85). Catalysed by fatty acid synthase, animal type: FASN.
Hexadecanoyl-[acp] => 3-Oxostearoyl-[acp]. Hexadecanoyl-[acp] + Malonyl-[acyl-carrier protein] <=> 3-Oxostearoyl-[acp] + Acyl-carrier protein + CO2 (R07762, EC 2.3.1.179, 2.3.1.199). Catalysed by 3-oxoacyl-[acyl-carrier-protein] synthase II: OXSM; elongation of very long chain fatty acids protein 6: ELOVL6 (120989920), ELOVL3 (121005646).
Palmitoyl-CoA => Hexadecanoic acid. Palmitoyl-CoA + H2O <=> CoA + Hexadecanoic acid (R01274, EC 3.1.2.22). Catalysed by palmitoyl-protein thioesterase: PPT2 (120977503), PPT1 (120995429).
Palmitoyl-CoA => 3-Oxostearoyl-CoA. Malonyl-CoA + Palmitoyl-CoA <=> 3-Oxostearoyl-CoA + CoA + CO2 (R07758, EC 2.3.1.199). Catalysed by elongation of very long chain fatty acids protein 6: ELOVL6, ELOVL3.
3-Oxostearoyl-CoA => 3-Hydroxyoctadecanoyl-CoA. 3-Oxostearoyl-CoA + NADPH + H+ <=> 3-Hydroxyoctadecanoyl-CoA + NADP+ (R07759, EC 1.1.1.330). Catalysed by 17beta-estradiol 17-dehydrogenase / very-long-chain 3-oxoacyl-CoA reductase: HSD17B12 (120981145), 120985580, 120986579, 120986580, 120986581, 120986583, 120986585, 120986586, 120988976, 120988987.
3-Hydroxyoctadecanoyl-CoA => (2E)-Octadecenoyl-CoA. 3-Hydroxyoctadecanoyl-CoA <=> (2E)-Octadecenoyl-CoA + H2O (R07760, EC 4.2.1.134). Catalysed by very-long-chain (3R)-3-hydroxyacyl-CoA dehydratase: HACD3 (120986011), HACD4 (120989243), HACD1 (121001826), HACD2 (121008422).
(2E)-Octadecenoyl-CoA => Stearoyl-CoA. (2E)-Octadecenoyl-CoA + NADPH + H+ <=> Stearoyl-CoA + NADP+ (R07761, EC 1.3.1.93). Catalysed by very-long-chain enoyl-CoA reductase: 120978502, TECR (120986215).
Links Stearoyl-CoA and Oleoyl-CoA. Stearoyl-CoA + 2 Ferrocytochrome b5 + Oxygen + 2 H+ <=> Oleoyl-CoA + 2 Ferricytochrome b5 + 2 H2O (R02222, EC 1.14.19.1). Catalysed by stearoyl-CoA desaturase (Delta-9 desaturase): SCD (121005240).
Linoleoyl-CoA => gamma-Linolenoyl-CoA. Linoleoyl-CoA + 2 Ferrocytochrome b5 + Oxygen + 2 H+ <=> gamma-Linolenoyl-CoA + 2 Ferricytochrome b5 + 2 H2O (R03814, EC 1.14.19.3). Catalysed by acyl-CoA 6-desaturase (Delta-6 desaturase): FADS2 (120981189).
(9Z,12Z,15Z)-Octadecatrienoyl-CoA => (6Z,9Z,12Z,15Z)-Octadecatetraenoyl-CoA. (9Z,12Z,15Z)-Octadecatrienoyl-CoA + 2 Ferrocytochrome b5 + Oxygen + 2 H+ <=> (6Z,9Z,12Z,15Z)-Octadecatetraenoyl-CoA + 2 Ferricytochrome b5 + 2 H2O (R07933, EC 1.14.19.3). Catalysed by acyl-CoA 6-desaturase (Delta-6 desaturase): FADS2.
Oleoyl-CoA => (6Z,9Z)-Octadecadienoyl-CoA. Oleoyl-CoA + 2 Ferrocytochrome b5 + Oxygen + 2 H+ <=> (6Z,9Z)-Octadecadienoyl-CoA + 2 Ferricytochrome b5 + 2 H2O (R12167, EC 1.14.19.3). Catalysed by acyl-CoA 6-desaturase (Delta-6 desaturase): FADS2.
L-Palmitoylcarnitine => Palmitoyl-CoA. Palmitoyl-CoA + L-Carnitine <=> CoA + L-Palmitoylcarnitine (R01923, EC 2.3.1.21). Catalysed by carnitine O-palmitoyltransferase 1, liver isoform: CPT1A (120980433), CPT1C (121002268); carnitine O-palmitoyltransferase 2: CPT2 (120979411); carnitine O-palmitoyltransferase 1, muscle isoform: CPT1B (120985559).
(9Z,12Z,15Z,18Z,21Z)-Tetracosapentaenoyl-CoA => (6Z,9Z,12Z,15Z,18Z,21Z)-Tetracosahexaenoyl-CoA. (9Z,12Z,15Z,18Z,21Z)-Tetracosapentaenoyl-CoA + 2 Ferrocytochrome b5 + Oxygen + 2 H+ <=> (6Z,9Z,12Z,15Z,18Z,21Z)-Tetracosahexaenoyl-CoA + 2 Ferricytochrome b5 + 2 H2O (R11110, EC 1.14.19.3). Catalysed by acyl-CoA 6-desaturase (Delta-6 desaturase): FADS2.
(9Z,12Z,15Z,18Z)-Tetracosatetraenoyl-CoA => (6Z,9Z,12Z,15Z,18Z)-Tetracosapentaenoyl-CoA. (9Z,12Z,15Z,18Z)-Tetracosatetraenoyl-CoA + 2 Ferrocytochrome b5 + Oxygen + 2 H+ <=> (6Z,9Z,12Z,15Z,18Z)-Tetracosapentaenoyl-CoA + 2 Ferricytochrome b5 + 2 H2O (R11111, EC 1.14.19.3). Catalysed by acyl-CoA 6-desaturase (Delta-6 desaturase): FADS2.
Icosenoyl-CoA => (8Z,11Z)-Icosadienoyl-CoA. Icosenoyl-CoA + 2 Ferrocytochrome b5 + Oxygen + 2 H+ <=> (8Z,11Z)-Icosadienoyl-CoA + 2 Ferricytochrome b5 + 2 H2O (R12168, EC 1.14.19.3). Catalysed by acyl-CoA 6-desaturase (Delta-6 desaturase): FADS2.
(8Z,11Z)-Icosadienoyl-CoA => (5Z,8Z,11Z)-Icosatrienoyl-CoA. (8Z,11Z)-Icosadienoyl-CoA + 2 Ferrocytochrome b5 + Oxygen + 2 H+ <=> (5Z,8Z,11Z)-Icosatrienoyl-CoA + 2 Ferricytochrome b5 + 2 H2O (R12169, EC 1.14.19.44). Catalysed by acyl-CoA (8-3)-desaturase (Delta-5 desaturase): FADS1 (120981188).
(11Z,14Z,17Z)-Icosatrienoyl-CoA => (8Z,11Z,14Z,17Z)-Icosatetraenoyl-CoA. (11Z,14Z,17Z)-Icosatrienoyl-CoA + 2 Ferrocytochrome b5 + Oxygen + 2 H+ <=> (8Z,11Z,14Z,17Z)-Icosatetraenoyl-CoA + 2 Ferricytochrome b5 + 2 H2O (R12170, EC 1.14.19.3). Catalysed by acyl-CoA 6-desaturase (Delta-6 desaturase): FADS2.
(8Z,11Z,14Z,17Z)-Icosatetraenoyl-CoA => (5Z,8Z,11Z,14Z,17Z)-Icosapentaenoyl-CoA. (8Z,11Z,14Z,17Z)-Icosatetraenoyl-CoA + 2 Ferrocytochrome b5 + Oxygen + 2 H+ <=> (5Z,8Z,11Z,14Z,17Z)-Icosapentaenoyl-CoA + 2 Ferricytochrome b5 + 2 H2O (R11060, EC 1.14.19.44). Catalysed by acyl-CoA (8-3)-desaturase (Delta-5 desaturase): FADS1.
(11Z,14Z)-Icosadienoyl-CoA => 8,11,14-Eicosatrienoyl-CoA. (11Z,14Z)-Icosadienoyl-CoA + 2 Ferrocytochrome b5 + Oxygen + 2 H+ <=> 8,11,14-Eicosatrienoyl-CoA + 2 Ferricytochrome b5 + 2 H2O (R12171, EC 1.14.19.3). Catalysed by acyl-CoA 6-desaturase (Delta-6 desaturase): FADS2.
8,11,14-Eicosatrienoyl-CoA => Arachidonyl-CoA. 8,11,14-Eicosatrienoyl-CoA + 2 Ferrocytochrome b5 + Oxygen + 2 H+ <=> Arachidonyl-CoA + 2 Ferricytochrome b5 + 2 H2O (R11059, EC 1.14.19.44). Catalysed by acyl-CoA (8-3)-desaturase (Delta-5 desaturase): FADS1.
Malonate => Malonyl-CoA. ATP + Malonate + CoA <=> AMP + Diphosphate + Malonyl-CoA (R12300, EC 6.2.1.76, 6.2.1.-). Catalysed by malonyl-CoA/methylmalonyl-CoA synthetase: ACSF3 (120980761).

[Other genes on the map]
ELOVL2 (121001860): elongation of very long chain fatty acids protein 2 [K10205; EC 2.3.1.199]
ELOVL5 (120998080): elongation of very long chain fatty acids protein 5 [K10244; EC 2.3.1.199]
ELOVL1 (120979214): elongation of very long chain fatty acids protein 1 [K10247; EC 2.3.1.199]
ELOVL4 (120998143): elongation of very long chain fatty acids protein 4 [K10249; EC 2.3.1.199]
121007669: elongation of very long chain fatty acids protein 4-like [K10249; EC 2.3.1.199]
ELOVL7 (120991343): elongation of very long chain fatty acids protein 7 [K10250; EC 2.3.1.199]
HSD17B8 (121009488): estradiol 17-beta-dehydrogenase 8 [K13370; EC 1.1.1.62, 1.1.1.239]

[Modules complete in this genome]
beta-Oxidation, acyl-CoA synthesis (M00086)
Fatty acid elongation in endoplasmic reticulum (M00415)
Fatty acid biosynthesis, initiation (M00082)
Fatty acid biosynthesis, elongation (M00083)
Fatty acid elongation in mitochondria (M00085)
beta-Oxidation (M00087)
beta-Oxidation, peroxisome, VLCFA (M00861)
Fatty acid biosynthesis in mitochondria, animals (M00873)
